NfL1_transposed_filled_constrained (YahyaFarooqi/AntiGEM), a genome-scale metabolic model of Bacillus subtilis subsp. subtilis str. 168: subsystems with one or two reactions
The model file names no subsystems; reactions are grouped by the subsystem or pathway that their identifiers have in BiGG, VMH, KEGG or MetaCyc, so a group may be only a fragment of its pathway.

- 2-Oxoglutarate + H+ + Isochorismate => 2-Succinyl-6-hydroxy-2,4-cyclohexadiene-1-carboxylate + CO2 + Pyruvate in the cytosol. 2 succinyl 6 hydroxy 2 4 cyclohexadiene 1 carboxylate synthase (EC 4.1.1.71, 4.2.99.20, 2.5.1.64, 2.2.1.9, 4.1.3.-), encoded by menD [BSU30820].
Subsystem: Ubiquinone and other terpenoid-quinone biosynthesis

- Formate + NAD+ => CO2 + NADH in the cytosol. Formate dehydrogenase (EC 1.2.1.2), encoded by (fdhD [BSU36710] and yjgC [BSU12160]) or (fdhD [BSU36710] and yrhE [BSU27220]) or (fdhD [BSU36710] and yoaE [BSU18570]).
Subsystem: Methane metabolism

- Acetyl-CoA + Phosphate => Acetyl phosphate + CoA in the cytosol. Phosphotransacetylase (EC 2.3.1.8), encoded by pta [BSU37660].
- Acetyl phosphate + ADP => Acetate + ATP in the cytosol. Acetate kinase (EC 2.7.2.15, 2.7.2.1), encoded by ackA [BSU29470].
Subsystem: Pyruvate metabolism

- (S)-2-Acetolactate + H+ => R Acetoin + CO2 in the cytosol. Acetolactate decarboxylase (EC 4.1.1.5), encoded by alsD [BSU36000].
Subsystem: Carbohydrate Metabolism

- Adenosine 5'-phosphosulfate + Reduced thioredoxin => AMP + 2 H+ + Sulfite + Oxidized thioredoxin in the cytosol. Adenosine 5'-phosphosulfate reductase; (EC 1.8.4.10), encoded by cysH [BSU15570].
Subsystem: Sulfur metabolism

- R Acetoin + CoA + NAD+ => Acetaldehyde + Acetyl-CoA + H+ + NADH in the cytosol. Acetoin dehydrogenase, encoded by (acuA [BSU29690] and acuB [BSU29700] and acuC [BSU29710]) or (acoA [BSU08060] and acoB [BSU08070] and acoC [BSU08080] and acoL [BSU08090]).
Subsystem: Alternate Carbon, Butanediol Metabolism

- 1,4-Dihydroxy-2-naphthoate + All-trans-Heptaprenyl diphosphate + NAD+ => 2 Demethylmenaquinone 7 + CO2 + NADH + Diphosphate in the cytosol. 1 4 dihydroxy 2 naphthoate octaprenyltransferase, encoded by menA [BSU38490].
- 2 Demethylmenaquinone 7 + S-Adenosyl-L-methionine + NADPH => S-Adenosyl-L-homocysteine + Menaquinol 7 + NADP+ in the cytosol. S adenosylmethione2 demthylmenaquinone methyltransferase  menaquinone 7, encoded by menG [BSU22750].
Subsystem: Coenzymes and prosthetic groups

- 5-amino-1-(5-phospho-D-ribosyl)imidazole + ATP + CO2 + H2O => 5-amino-1-(5-phospho-D-ribosyl)imidazole-4-carboxylate + ADP + 2 H+ + Phosphate in the cytosol. Phosphoribosylaminoimidazole carboxylase  ATP dependent, encoded by purE [BSU06420] and purK [BSU06430].
Subsystem: Purine metabolism (De novo)

- ATP + H2O => ADP + H+ + Phosphate in the cytosol. ATP maintenance requirement (EC 3.6.1.5, 3.6.3.34, 3.6.3.20, 3.6.3.53, 3.6.3.8, 3.6.3.32, 3.6.4.12, 3.6.3.48, 3.6.3.40, 3.6.3.9, 3.6.3.23, 3.6.3.22, 3.6.3.54, 3.6.3.1, 3.6.1.8, 3.6.3.29, 3.6.3.17, 3.6.3.50, 3.6.3.39, 3.6.3.19, 3.6.3.4, 3.6.3.35, 3.6.3.16, 3.6.4.4, 3.6.3.37, 3.6.4.8, 3.6.3.31, 3.6.3.6, 3.6.4.5, 3.6.3.52, 3.6.3.2, 3.6.3.14, 3.6.3.51, 3.6.3.25, 3.6.3.38, 3.6.3.33, 3.6.3.43, 3.6.4.10, 3.6.4.13, 3.6.3.3, 3.6.3.10, 3.6.3.24, 3.6.3.44, 3.6.3.15, 3.6.3.5, 3.6.1.3, 3.6.1.15, 3.6.4.2, 3.6.4.3, 3.6.3.42, 3.6.3.11, 3.6.3.28, 3.6.3.30, 3.6.4.1, 3.6.4.11, 3.6.3.47, 3.6.4.6, 3.6.3.36, 3.6.3.21, 3.6.3.12, 3.6.3.18, 3.6.3.26, 3.6.3.27, 3.6.3.7, 3.6.4.9, 3.6.4.7, 3.6.3.46, 3.6.3.41, 3.6.3.49), no gene assigned.
- 0.000367 10-Formyltetrahydrofolate + 0.266902 L-Alanine + 0.00467 AMP + 0.193021 L-Arginine + 0.147987 L-Asparagine + 0.148014 L-Aspartate + 105.053 ATP + 0.003205 Calcium + 5e-06 Cardiolipin B subtilis + 0.000251 CDP + 0.001042 CMP + 0.038902 CTP + 0.05699 L-Cysteine + 0.00011 Diglucosyl 1 2 diacylglycerol + 0.022982 DATP + 0.01738 DCTP + 0.017398 DGTP + 0.022899 DTTP + 0.00345 Iron (Fe3+) + 0.00018 GDP + 0.260335 L-Glutamine + 0.260378 L-Glutamate + 0.408288 Glycine + 0.000503 GMP + 0.003624 Glycerol teichoic acid n45 unlinked unsubstituted + 0.002347 Glycerol teichoic acid n45 unlinked D ala substituted + 0.001819 Glycerol teichoic acid n45 unlinked glucose substituted + 0.062667 GTP + 105 H2O + 0.081739 L-Histidine + 0.269905 L-Isoleucine + 0.706312 Potassium + 0.346445 L-Leucine + 7e-06 Lipoteichoic acid n24 linked glucose substituted + 6e-06 Lipoteichoic acid n24 linked N acetyl D glucosamine + 1.8e-05 Lipoteichoic acid n24 linked D alanine substituted + 1.5e-05 Lipoteichoic acid n24 linked unsubstituted + 0.323093 L-Lysine + 2.2e-05 Lysylphophatidylglycerol + 8.6e-05 Monoglucosyl 1 2 diacylglycerol + 0.113326 L-Methionine + 0.101714 Magnesium + 0.000266 Menaquinol 7 + 0.016164 NAD+ + 0.000934 NADP+ + 0.000216 NADPH + 0.101817 Peptidoglycan subunit of Bacillus subtilis + 0.000176 Phosphatidylglycerol B subtils + 0.175939 L-Phenylalanine + 0.000918 Diphosphate + 0.160642 L-Proline + 0.00056 Phosphatidylethanolamine B subtilis + 0.216213 L-Serine + 6.6e-05 Triglucosyl 1 2 diacylglycerol + 0.003112 Minor teichoic acid acetylgalactosamine glucose phosphate n30 + 0.186317 L-Threonine + 0.054336 L-Tryptophan + 0.110824 L-Tyrosine + 0.041501 UTP + 0.306734 L-Valine => 104.997 ADP + 105 H+ + 104.986 Phosphate in the cytosol. B subtilis biomass  demand, no gene assigned.
Subsystem: Biomass and maintenance functions

- D-Glyceraldehyde + H+ + NADPH => Glycerol + NADP+ in the cytosol. Alcohol dehydrogenase  glycerol  NADP (EC 1.1.1.372, 1.1.1.72, 1.1.1.21, 1.1.1.2), encoded by akrN [BSU09530] or iolS [BSU39780]. Closed in the default model.
Subsystem: Glycerolipid metabolism

- ADP [cytosol] + 4 H+ [extracellular space] + Phosphate [cytosol] => ATP [cytosol] + H2O [cytosol] + 3 H+ [cytosol]. ATP synthase (four protons for one ATP) (EC 3.6.3.14), encoded by atpI [BSU36880] and atpB [BSU36870] and atpE [BSU36860] and atpF [BSU36850] and atpH [BSU36840] and atpA [BSU36830] and atpG [BSU36820] and atpD [BSU36810] and atpC [BSU36800].
- H+ + NADPH + Oxidized thioredoxin => NADP+ + Reduced thioredoxin in the cytosol. Thioredoxin reductase (NADPH) (EC 1.8.1.9, 1.6.4.5), encoded by trxB [BSU34790] or trxBB [BSU32110] or ffoR [BSU03270].
Subsystem: Oxidative Phosphorylation

- ATP + Ammonium + UTP => ADP + CTP + 2 H+ + Phosphate in the cytosol. CTP synthase  NH3 (EC 6.3.4.2), encoded by pyrG [BSU37150].
- Ammonium + Thymine => 5-Methylcytosine + H2O + H+ in the cytosol. 5-Methylcytosine aminohydrolase (EC 3.5.4.1), encoded by tadA [BSU00180].
Subsystem: Nucleotide Metabolism

- 2 Hydrogen peroxide => 2 H2O + O2 in the cytosol. Catalase (EC 1.11.1.21, 1.11.1.6), encoded by katA [BSU08820] or katE [BSU39050] or katX [BSU38630].
Subsystem: ROS Detoxification

- Farnesyl diphosphate + Isopentenyl diphosphate => Geranylgeranyl diphosphate + Diphosphate in the cytosol. Farnesyltranstransferase (EC 2.5.1.29), no gene assigned.
Subsystem: Cholesterol metabolism

- Geranylgeranyl diphosphate + Isopentenyl diphosphate => All trans Pentaprenyl diphosphate + Diphosphate in the cytosol. Geranylgeranyltranstransferase (EC 2.5.1.81), no gene assigned.
- Isopentenyl diphosphate + All trans Pentaprenyl diphosphate => All trans Hexaprenyl diphosphate + Diphosphate in the cytosol. Trans pentaprenyltranstransferase (EC 2.5.1.-), no gene assigned.
Subsystem: Terpenoid backbone biosynthesis

- Dihydroneopterin => 2 Amino 4 hydroxy 6 hydroxymethyl 7 8 dihydropteridine + Glycolaldehyde in the cytosol. Dihydroneopterin aldolase, encoded by folB [BSU00780].
Subsystem: Folate biosynthesis

- CO2 + H2O => H+ + Bicarbonate in the cytosol. HCO3 equilibration reaction (EC 4.2.1.1), no gene assigned.
Subsystem: Butanoate metabolism

- CTP + Glycerol 3-phosphate + H+ => CDPglycerol + Diphosphate in the cytosol. Glycerol-3-phosphate cytidylyltransferase (EC 2.7.7.39), encoded by tagD [BSU35740].
- All trans Hexaprenyl diphosphate + Isopentenyl diphosphate => All-trans-Heptaprenyl diphosphate + Diphosphate in the cytosol. Trans-hexaprenyltranstransferase (EC 2.5.1.-), encoded by hepS [BSU22760] and hepT [BSU22740].
Subsystem: Teichoic acid biosynthesis

- Dihydroxyacetone phosphate + H+ + NADH => Glycerol 3-phosphate + NAD+ in the cytosol. Glycerol 3 phosphate dehydrogenase  NAD (EC 1.1.1.8, 1.1.1.94), encoded by gpsA [BSU22830].
Subsystem: Glycerophospholipid metabolism

- ATP + L-Glutamate + Ammonium => ADP + L-Glutamine + H+ + Phosphate in the cytosol. Glutamine synthetase (EC 6.3.1.2), encoded by glnA [BSU17460].
Subsystem: Glutamate metabolism

- L-Malate + NADP+ => CO2 + NADPH + Pyruvate in the cytosol. Malic enzyme (NADP) (EC 1.1.1.40), encoded by maeB [BSU29220].
- H2O + Diphosphate => H+ + 2 Phosphate in the cytosol. Inorganic diphosphatase (EC 3.6.1.1), encoded by ppaC [BSU40550].
Subsystem: Anaplerotic Reactions

- Cytosine + Alpha-D-Ribose 1-phosphate => Cytidine + Phosphate in the cytosol. Pyrimidine-nucleoside phosphorylase (cytosine) (EC 2.4.2.2), encoded by pdp [BSU39400].
Subsystem: Pyrimidine metabolism

- ATP + H+ + Sulfate => Adenosine 5'-phosphosulfate + Diphosphate in the cytosol. Sulfate adenylyltransferase (EC 2.7.7.4), encoded by sat [BSU15590].
Subsystem: Nucleotides

- FADH2 [cytosol] + 2 H+ [extracellular space] + Menaquinone 7 [cytosol] => FAD [cytosol] + 2 H+ [cytosol] + Menaquinol 7 [cytosol]. Succinate dehydrogenase, encoded by sdhC [BSU28450] and sdhA [BSU28440] and sdhB [BSU28430].
Subsystem: Carbohydrates and related molecules

- H+ + Oxalate => CO2 + Formate in the cytosol. Oxalate decarboxylase (EC 4.1.1.2), encoded by oxdC [BSU33240] or oxdD [BSU18670]. Closed in the default model.
Subsystem: Photorespiration/Glyoxylate Degredation

- H2O + 2 H+ + (-)-Ureidoglycolate => CO2 + Glyoxylate + 2 Ammonium in the cytosol. Ureidoglycolate hydrolase (EC 3.5.3.19, 3.5.1.116), no gene assigned. Closed in the default model.
Subsystem: Nitrogen metabolism

- 4 H+ + 3 NADPH + Sulfite => 3 H2O + Hydrogen sulfide + 3 NADP+ in the cytosol. Sulfite reductase  NADPH2 (EC 1.8.1.2), encoded by cysI [BSU33430] or cysJ [BSU33440].
Subsystem: Phosphate and sulfur

- UDP-N-acetyl-D-glucosamine => UDP N acetyl D galactosamine in the cytosol. UDP N acetylglucosamine 4 epimerase (EC 5.1.3.7, 5.1.3.2), encoded by ytcB [BSU30870] or galE [BSU38860].
Subsystem: Aminosugars metabolism

- H2O + 2 H+ + Urea => CO2 + 2 Ammonium in the cytosol. Urease (EC 3.5.1.5), encoded by ureA [BSU36660] and ureB [BSU36650] and ureC [BSU36640]. Closed in the default model.
Subsystem: UREA CYCLE

- Glyoxylate + H2O + NAD+ => 2 H+ + NADH + Oxalate in the cytosol. Glyoxylate oxidase, encoded by dhaS [BSU19310] or aldY [BSU38830] or aldX [BSU39860]. Closed in the default model.
Subsystem: Glyoxylate and dicarboxylate metabolism